Histidine metabolism in Lactiplantibacillus plantarum
Subsystem of Lactobacillus plantarum strain XJ25 (Tjmoutinho/Lactobacillus), a genome-scale metabolic model of Lactiplantibacillus plantarum. It holds 15 reactions and 15 genes.
The model file names no subsystems; reactions are grouped by the subsystem or pathway that their identifiers have in BiGG, VMH, KEGG or MetaCyc, so a group may be only a fragment of its pathway.

- 2-Oxoglutarate + L-histidinol-phosphate ⇌ L-Glutamate + imidazole acetol-phosphate in the cytosol. 5-Amino-2-oxopentanoate:2-oxoglutarate aminotransferase (EC 2.6.1.9), encoded by 1590_._290_._peg_._2371.
- L-Glutamate + Formamide → H2O + N-Formimino-L-glutamate in the cytosol. N-Formimino-L-glutamate formiminohydrolase (EC 3.5.3.8), encoded by 1590_._290_._peg_._2885.
- L-Glutamate + 5-Formiminotetrahydrofolate ⇌ Tetrahydrofolate + N-Formimino-L-glutamate in the cytosol. 5-Formiminotetrahydrofolate:L-glutamate N-formiminotransferase (EC 2.1.2.5), encoded by 1590_._290_._peg_._1129.
- ATP + PRPP → PPi + H+ + Phosphoribosyl-ATP in the cytosol. 1-(5-phospho-D-ribosyl)-ATP:diphosphate phospho-alpha-D-ribosyl-transferase (EC 2.4.2.17), encoded by 1590_._290_._peg_._2362.
- H2O + Phosphoribosyl-ATP → PPi + 2 H+ + Phosphoribosyl-AMP in the cytosol. Phosphoribosyl-ATP pyrophosphohydrolase (EC 3.6.1.31), encoded by 1590_._290_._peg_._2369 and 1590_._290_._peg_._2370.
- H2O + Phosphoribosyl-AMP ⇌ phosphoribosylformiminoaicar-phosphate in the cytosol. 1-(5-phospho-D-ribosyl)-AMP 1,6-hydrolase (EC 3.5.4.19), encoded by 1590_._290_._peg_._2369 and 1590_._290_._peg_._2370.
- H+ + phosphoribosylformiminoaicar-phosphate ⇌ phosphoribulosylformimino-AICAR-phosphate in the cytosol. N-(5'-Phospho-D-ribosylformimino)-5-amino-1- (5''-phospho-D-ribosyl)-4-imidazolecarboxamide ketol-isomerase (EC 5.3.1.16), encoded by 1590_._290_._peg_._2367.
- L-Glutamine + phosphoribulosylformimino-AICAR-phosphate → L-Glutamate + 2 H+ + D-erythro-imidazol-glycerol-phosphate + AICAR in the cytosol. Imidazole-glycerol-3-phosphate synthase (EC 2.4.2.-, 4.1.3.-, 4.3.2.10), encoded by 1590_._290_._peg_._2368.
- D-erythro-imidazol-glycerol-phosphate → H2O + imidazole acetol-phosphate in the cytosol. D-erythro-1-(Imidazol-4-yl)glycerol 3-phosphate hydro-lyase (EC 4.2.1.19), encoded by 1590_._290_._peg_._2365 or 1590_._290_._peg_._279.
- H2O + L-histidinol-phosphate → Phosphate + L-Histidinol in the cytosol. L-Histidinol-phosphate phosphohydrolase (EC 3.1.3.15), encoded by 1590_._290_._peg_._2361.
- NAD + L-Histidinol ⇌ NADH + H+ + L-Histidinal in the cytosol. L-Histidinol:NAD+ oxidoreductase (EC 1.1.1.23), encoded by 1590_._290_._peg_._2364 or 1590_._290_._peg_._2364.
- H2O + NAD + L-Histidinal → NADH + 2 H+ + L-Histidine in the cytosol. L-Histidinal:NAD+ oxidoreductase (EC 1.1.1.23), encoded by 1590_._290_._peg_._2364 or 1590_._290_._peg_._2364.
- H2O + Anserine ⇌ beta-Alanine + 1-Methylhistidine in the cytosol. beta-Alanyl-N(pai)-methyl-L-histidine hydrolase (EC 3.4.13.20, 3.4.13.5), encoded by 1590_._290_._peg_._2552.
- H2O + N-Formyl-L-aspartate ⇌ L-Aspartate + Formate in the cytosol. N-Formyl-L-aspartate amidohydrolase (EC 3.5.1.15, 3.5.1.8), encoded by 1590_._290_._peg_._2802.
- H2O + NAD + Imidazole acetaldehyde → NADH + 2 H+ + 4-Imidazoleacetate in the cytosol. Imidazole acetaldehyde:NAD+ oxidoreductase (EC 1.2.1.3), encoded by 1590_._290_._peg_._99.

Genes: 1590_._290_._peg_._2371, 1590_._290_._peg_._2362, 1590_._290_._peg_._2361, 1590_._290_._peg_._2364, 1590_._290_._peg_._2369, 1590_._290_._peg_._2370, 1590_._290_._peg_._2552, 1590_._290_._peg_._2367, 1590_._290_._peg_._2802, 1590_._290_._peg_._2368, 1590_._290_._peg_._99, 1590_._290_._peg_._2885, 1590_._290_._peg_._2365, 1590_._290_._peg_._279, 1590_._290_._peg_._1129